One subsystem of L_lactis_3A (DriesClose/Validation-PaRMMoSaHN), a genome-scale metabolic model of an organism or community that the file does not name: 4 reactions and 2 genes.

1. lithocholate dehydrogenase, EC 1.1.1.392
   NADP + Lithocholate ⇌ H+ + NADPH + 3-Oxo-5beta-cholanate  (cytosol)
   Genes: EABAIN_04195

2. 3beta-hydroxycholanate 3-dehydrogenase (NADP+) forming isoLCA, EC 1.1.1.357
   NADP + Isolithocholate ⇌ H+ + NADPH + 3-Oxo-5beta-cholanate  (cytosol)
   Genes: EABAIN_04295

3. 3alpha-hydroxycholanate dehydrogenase (NADP+) utilizing DCA, EC 1.1.1.392
   NADP + Deoxycholate ⇌ H+ + NADPH + (5beta,12alpha)-12-hydroxy-3-oxocholan-24-oate  (cytosol)
   Genes: EABAIN_04195

4. 3beta-hydroxycholanate 3-dehydrogenase (NADP+) forming isoDCA, EC 1.1.1.357
   NADP + 3beta,12alpha-dihydroxy-5beta-cholan-24-oate ⇌ H+ + NADPH + (5beta,12alpha)-12-hydroxy-3-oxocholan-24-oate  (cytosol)
   Genes: EABAIN_04295

Genes: EABAIN_04195, EABAIN_04295

Subsystem: iso-bile acids biosynthesis II